Pathway: Galactose metabolism - Oryza sativa japonica (Japanese rice) (RAPDB)
KEGG pathway dosa00052
Organism: Oryza sativa japonica (Japanese rice) (RAPDB) (Eukaryotes > Plants > Monocots > Grass family)
Genes are placed on KEGG's reference pathway by orthology. The organism may not use every step.
Class: Metabolism > Carbohydrate metabolism

Galactose degradation, Leloir pathway, galactose => alpha-D-glucose-1P (module M00632, partly present)
(1) D-Galactose <=> alpha-D-Galactose (R10619, EC 5.1.3.3). Catalysed by aldose 1-epimerase: Os02g0575800, Os03g0381000, Os04g0458300, Os04g0458600, Os09g0108600, Os10g0155500.
(2) alpha-D-Galactose => alpha-D-Galactose 1-phosphate. Reaction R01092. No gene is listed for this step.
(3) alpha-D-Galactose 1-phosphate + UDP-glucose <=> UDP-alpha-D-galactose + D-Glucose 1-phosphate. UDP-glucose + alpha-D-Galactose 1-phosphate <=> D-Glucose 1-phosphate + UDP-alpha-D-galactose (R00955, EC 2.7.7.12). Catalysed by UDPglucose--hexose-1-phosphate uridylyltransferase: (RAP-DB) Os07g0171200 (Os07g0171200).
(4) UDP-alpha-D-galactose <=> UDP-glucose. UDP-glucose <=> UDP-alpha-D-galactose (R00291, EC 5.1.3.2). Catalysed by UDP-glucose 4-epimerase: Os05g0595100, (RAP-DB) Os08g0374800 (Os08g0374800), (RAP-DB) Os09g0323000 (Os09g0323000), (RAP-DB) Os09g0526700 (Os09g0526700).

Further reactions
  D-Tagatose 6-phosphate <=> D-Tagatose 1,6-bisphosphate. D-Tagatose 6-phosphate + ATP <=> D-Tagatose 1,6-bisphosphate + ADP (R03236, EC 2.7.1.11). Catalysed by 6-phosphofructokinase 1: Os01g0191700, Os04g0469500, Os05g0194900, Os05g0524400, Os08g0439000, Os09g0415800, Os09g0479800, Os10g0405600.
  D-Tagatose 6-phosphate <=> D-Tagatose 1,6-bisphosphate. CTP + D-Tagatose 6-phosphate <=> CDP + D-Tagatose 1,6-bisphosphate (R03237, EC 2.7.1.11). Catalysed by 6-phosphofructokinase 1: Os01g0191700, Os04g0469500, Os05g0194900, Os05g0524400, Os08g0439000, Os09g0415800, Os09g0479800, Os10g0405600.
  D-Tagatose 6-phosphate <=> D-Tagatose 1,6-bisphosphate. UTP + D-Tagatose 6-phosphate <=> UDP + D-Tagatose 1,6-bisphosphate (R03238, EC 2.7.1.11). Catalysed by 6-phosphofructokinase 1: Os01g0191700, Os04g0469500, Os05g0194900, Os05g0524400, Os08g0439000, Os09g0415800, Os09g0479800, Os10g0405600.
  D-Tagatose 6-phosphate <=> D-Tagatose 1,6-bisphosphate. ITP + D-Tagatose 6-phosphate <=> IDP + D-Tagatose 1,6-bisphosphate (R03239, EC 2.7.1.11). Catalysed by 6-phosphofructokinase 1: Os01g0191700, Os04g0469500, Os05g0194900, Os05g0524400, Os08g0439000, Os09g0415800, Os09g0479800, Os10g0405600.
  alpha-D-Galactose 1-phosphate <=> UDP-alpha-D-galactose. UTP + alpha-D-Galactose 1-phosphate <=> Diphosphate + UDP-alpha-D-galactose (R00502, EC 2.7.7.64). Catalysed by UDP-sugar pyrophosphorylase: Os06g0701200.
  Lactose => alpha-D-Glucose + D-Galactose. Lactose + H2O <=> alpha-D-Glucose + D-Galactose (R01678, EC 3.2.1.23). Catalysed by beta-galactosidase: Os01g0952600; beta-galactosidase: Os05g0539400.
  alpha-D-Glucose <=> alpha-D-Glucose 6-phosphate. ATP + alpha-D-Glucose <=> ADP + alpha-D-Glucose 6-phosphate (R01786, EC 2.7.1.1). Catalysed by hexokinase: (RAP-DB) Os01g0190400 (Os01g0190400), (RAP-DB) Os01g0722700 (Os01g0722700), (RAP-DB) Os01g0742500 (Os01g0742500), (RAP-DB) Os01g0940100 (Os01g0940100), (RAP-DB) Os05g0187100 (Os05g0187100), (RAP-DB) Os05g0522500 (Os05g0522500), Os07g0197100, (RAP-DB) Os07g0446800 (Os07g0446800).
  Galactan => D-Galactose. Galactan + H2O <=> D-Galactose + Galactan (R01105, EC 3.2.1.23). Catalysed by beta-galactosidase: Os01g0952600.
  UDP-alpha-D-galactose => alpha-D-Galactosyl-(1->3)-1D-myo-inositol. UDP-alpha-D-galactose + myo-Inositol <=> UDP + alpha-D-Galactosyl-(1->3)-1D-myo-inositol (R01192, EC 2.4.1.123). Catalysed by inositol 3-alpha-galactosyltransferase: Os03g0316200, Os07g0687900.
  alpha-D-Galactosyl-(1->3)-1D-myo-inositol <=> D-Galactose + myo-Inositol. alpha-D-Galactosyl-(1->3)-1D-myo-inositol + H2O <=> myo-Inositol + D-Galactose (R01194, EC 3.2.1.22). Catalysed by alpha-galactosidase: Os07g0679300, Os10g0493600.
  Sucrose + alpha-D-Galactosyl-(1->3)-1D-myo-inositol => Raffinose. alpha-D-Galactosyl-(1->3)-1D-myo-inositol + Sucrose <=> myo-Inositol + Raffinose (R02411, EC 2.4.1.82). Catalysed by raffinose synthase: Os06g0172800, Os07g0209100, Os08g0495800.
  Raffinose => Sucrose. Raffinose + H2O <=> D-Galactose + Sucrose (R01103, EC 3.2.1.22). Catalysed by alpha-galactosidase: Os07g0679300, Os10g0493600.
  Sucrose => D-Glucose + D-Fructose. Sucrose + H2O <=> D-Fructose + D-Glucose (R00801, EC 3.2.1.20, 3.2.1.26). Catalysed by alpha-glucosidase: Os06g0675700, Os06g0676700; beta-fructofuranosidase: Os02g0534400, Os04g0413200, Os04g0413500, Os04g0535600, Os04g0664800, Os04g0664900, Os09g0255000, Os09g0255266; beta-fructofuranosidase: Os01g0332100, Os02g0529400, Os02g0550600, Os03g0314800, Os04g0432400, Os11g0175400.
  Raffinose => Melibiose. Raffinose + H2O <=> Melibiose + D-Fructose (R02410, EC 3.2.1.26). Catalysed by beta-fructofuranosidase: Os02g0534400, Os04g0413200, Os04g0413500, Os04g0535600, Os04g0664800, Os04g0664900, Os09g0255000, Os09g0255266; beta-fructofuranosidase: Os01g0332100, Os02g0529400, Os02g0550600, Os03g0314800, Os04g0432400, Os11g0175400.
  Melibiose => D-Galactose + D-Glucose. Melibiose + H2O <=> D-Galactose + D-Glucose (R01101, EC 3.2.1.22). Catalysed by alpha-galactosidase: Os07g0679300, Os10g0493600.
  Stachyose => D-Galactose + Raffinose. Stachyose + H2O <=> Raffinose + D-Galactose (R03634, EC 3.2.1.22). Catalysed by alpha-galactosidase: Os07g0679300, Os10g0493600.
  Stachyose => D-Gal alpha 1->6D-Gal alpha 1->6D-Glucose. Stachyose + H2O <=> D-Gal alpha 1->6D-Gal alpha 1->6D-Glucose + D-Fructose (R03635, EC 3.2.1.26). Catalysed by beta-fructofuranosidase: Os02g0534400, Os04g0413200, Os04g0413500, Os04g0535600, Os04g0664800, Os04g0664900, Os09g0255000, Os09g0255266; beta-fructofuranosidase: Os01g0332100, Os02g0529400, Os02g0550600, Os03g0314800, Os04g0432400, Os11g0175400.
  D-Gal alpha 1->6D-Gal alpha 1->6D-Glucose => Melibiose + D-Galactose. D-Gal alpha 1->6D-Gal alpha 1->6D-Glucose + H2O <=> D-Galactose + Melibiose (R05549, EC 3.2.1.22). Catalysed by alpha-galactosidase: Os07g0679300, Os10g0493600.
  D-Glucose 1-phosphate <=> UDP-glucose. UTP + D-Glucose 1-phosphate <=> Diphosphate + UDP-glucose (R00289, EC 2.7.7.64, 2.7.7.9). Catalysed by UTP--glucose-1-phosphate uridylyltransferase: Os01g0264100, Os02g0117700, Os09g0553200; UDP-sugar pyrophosphorylase: Os06g0701200.
  D-Glucose 1-phosphate <=> alpha-D-Glucose 6-phosphate (R00959, EC 5.4.2.2). Catalysed by phosphoglucomutase: Os03g0712700, Os10g0189100.
  3-beta-D-Galactosyl-sn-glycerol <=> Glycerol + D-Galactose. 3-beta-D-Galactosyl-sn-glycerol + H2O <=> D-Galactose + Glycerol (R01104, EC 3.2.1.22). Catalysed by alpha-galactosidase: Os07g0679300, Os10g0493600.
  Epimelibiose <=> D-Mannose + D-Galactose. Epimelibiose + H2O <=> D-Mannose + D-Galactose (R01329, EC 3.2.1.22). Catalysed by alpha-galactosidase: Os07g0679300, Os10g0493600.
  Melibiitol <=> D-Sorbitol + D-Galactose. Melibiitol + H2O <=> D-Sorbitol + D-Galactose (R02926, EC 3.2.1.22). Catalysed by alpha-galactosidase: Os07g0679300, Os10g0493600.
